One subsystem of L_lactis_NZ9000 (DriesClose/Validation-PaRMMoSaHN), a genome-scale metabolic model of an organism or community that the file does not name: 5 reactions and 1 gene.

1. alpha-D-Glucose 1-phosphate 1,6-phosphomutase, EC 5.4.2.2, 2.7.5.1
   Glucose-1-phosphate <=> D-glucose-6-phosphate  (cytosol)
   KEGG R08639; MetaNetX MNXR102548

2. D-Ribose 1,5-phosphomutase, EC 5.4.2.7, 2.7.5.6
   Ribose 1-phosphate <=> ribose-5-phosphate  (cytosol)
   Genes: KDHFCO_08300
   MetaNetX MNXR106810

3. alpha-D-Hexose 1-phosphate 1,6-phosphomutase, EC 5.4.2.2, 2.7.5.1
   alpha-D-Hexose 1-phosphate <=> alpha-D-Hexose 6-phosphate  (cytosol)
   KEGG R03319; MetaNetX MNXR108091

4. alpha-D-glucose 1,6-phosphomutase, EC 5.4.2.2, 2.7.5.1
   Glucose-1-phosphate <=> beta-D-Glucose 6-phosphate  (cytosol)

5. D-Ribose 1,5-phosphomutase, EC 5.4.2.7, 2.7.5.6
   Ribose 1-phosphate <=> alpha-D-Ribose 5-phosphate  (cytosol)
   Genes: KDHFCO_08300

Subsystem: CDP-6-deoxy-D-gulose biosynthesis